Organism: Homo sapiens
Category: Metabolite Pathway / Metabolic

## Reactions
1. NADH + Dihydroxyacetone phosphate + Hydrogen Ion => NAD + Glycerol 3-phosphate; enzyme: Glycerol-3-phosphate dehydrogenase [NAD(+)], cytoplasmic (GPD1)
2. Isoheneicosanoyl-CoA + Glycerol 3-phosphate => Coenzyme A + LPA(i-21:0/0:0); enzyme: Glycerol-3-phosphate acyltransferase 1, mitochondrial (GPAM)
3. Isotetracosanoyl-CoA + LPA(i-21:0/0:0) => Coenzyme A + PA(i-21:0/i-24:0); enzyme: 1-acyl-sn-glycerol-3-phosphate acyltransferase alpha (AGPAT1)
4. Water + PA(i-21:0/i-24:0) => DG(i-21:0/i-24:0/0:0) + Phosphate; enzyme: Phosphatidate phosphatase LPIN1 (LPIN1)
5. DG(i-21:0/i-24:0/0:0) + Tetradecanoyl-CoA => Coenzyme A + TG(i-21:0/i-24:0/14:0); enzyme: Diacylglycerol O-acyltransferase 1 (DGAT1)

## Linked pathways
Glycolysis via Dihydroxyacetone phosphate

## Proteins
Glycerol-3-phosphate acyltransferase 1, mitochondrial (GPAM, Q9HCL2); Glycerol-3-phosphate dehydrogenase [NAD(+)], cytoplasmic (GPD1, P21695); 1-acyl-sn-glycerol-3-phosphate acyltransferase alpha (AGPAT1, Q99943); Diacylglycerol O-acyltransferase 1 (DGAT1, O75907); Phosphatidate phosphatase LPIN1 (LPIN1, Q14693)

## Metabolites
Coenzyme A; DG(i-21:0/i-24:0/0:0); Dihydroxyacetone phosphate; Glycerol 3-phosphate; Hydrogen Ion; Isoheneicosanoyl-CoA; Isotetracosanoyl-CoA; LPA(i-21:0/0:0); NAD; NADH; PA(i-21:0/i-24:0); Phosphate; TG(i-21:0/i-24:0/14:0); Tetradecanoyl-CoA; Water

## Summary
A triglyceride (TG, triacylglycerol, TAG, or triacylglyceride) is an ester derived from glycerol and three fatty acids. Triglycerides are the main constituents of body fat in humans and other animals, as well as vegetable fat. They are also present in the blood to enable the bidirectional transference of adipose fat and blood glucose from the liver, and are a major component of human skin oils. (Wikipedia) De novo biosynthesis of triglycerides is also known as the phosphatidic acid pathway, and it is mainly associated with the liver and adipose tissue. All membrane-localized enzymes are coloured dark green in the image. First, dihydroxyacetone phosphate (or glycerone phosphate) from glycolysis is used by the cytosolic enzyme glycerol-3-phosphate dehydrogenase [NAD(+)] to synthesize sn-glycerol 3-phosphate. Second, the mitochondrial outer membrane enzyme glycerol-3-phosphate acyltransferase esterifies an acyl-group to the sn-1 position of sn-glycerol 3-phosphate to form 1-acyl-sn-glycerol 3-phosphate (lysophosphatidic acid or LPA). The next three steps are localized to the endoplasmic reticulum membrane. The enzyme 1-acyl-sn-glycerol-3-phosphate acyltransferase converts LPA into phosphatidic acid (1,2-diacyl-sn-glycerol 3-phosphate) by esterifying an acyl-group to the sn-2 position of the glycerol backbone. Next, magnesium-dependent phosphatidate phosphatase catalyzes the conversion of phosphatidic acid into diacylglycerol. Last, the enzyme diacylglycerol O-acyltransferase synthesizes triacylglycerol from diacylglycerol and a fatty acyl-CoA.

## References
PMID 18238778, PMID 21873652, PMID 16214399, PMID 8944226, PMID 24549054, PMID 7772607, PMID 14702039, PMID 17974005

Pathway: De Novo Triacylglycerol Biosynthesis TG(i-21:0/i-24:0/14:0) (SMP0041553, PW042457)